GCA_006742065.1 (dienerlab/2026_strain_course): L-isoleucine biosynthesis II
Organism: an organism or community that the file does not name
19 reactions and 10 genes.

reaction | equation | compartment | EC | gene rule | PMID
rxn00806_c0: L-Leucine:2-oxoglutarate aminotransferase | 2-Oxoglutarate + L-Leucine ⇌ L-Glutamate + 4MOP | cytosol | 2.6.1.42 | AP019716_1_2564 | -
rxn00903_c0: L-Valine:2-oxoglutarate aminotransferase | 2-Oxoglutarate + L-Valine ⇌ L-Glutamate + 3-Methyl-2-oxobutanoate | cytosol | 2.6.1.42 | AP019716_1_2564 | -
rxn01575_c0: L-Isoleucine:2-oxoglutarate aminotransferase | 2-Oxoglutarate + L-Isoleucine ⇌ L-Glutamate + 3MOP | cytosol | 2.6.1.42 | AP019716_1_2564 | -
rxn00898_c0: 2,3-Dihydroxy-3-methylbutanoate hydro-lyase | 2,3-Dihydroxy-isovalerate → H2O + 3-Methyl-2-oxobutanoate | cytosol | 4.2.1.9 | AP019716_1_243 | -
rxn15467_c0: (R)-2,3-Dihydroxy-3-methylbutanoate hydro-lyase | (2R)-2,3-dihydroxy-3-methylbutanoate → H2O + 3-Methyl-2-oxobutanoate | cytosol | 4.2.1.9 | AP019716_1_243 | -
rxn00003_c0: pyruvate:pyruvate acetaldehydetransferase (decarboxylating) | H+ + 2 Pyruvate → CO2 + ALCTT | cytosol | 2.2.1.6 | AP019716_1_1496 or AP019716_1_1838 or AP019716_1_244 or AP019716_1_644 | -
rxn02185_c0: 2-Acetolactate pyruvate-lyase (carboxylating) | ALCTT + TPP ⇌ Pyruvate + 2-Hydroxyethyl-ThPP | cytosol | 2.2.1.6 | AP019716_1_1496 or AP019716_1_1838 or AP019716_1_244 or AP019716_1_644 | -
rxn00011_c0: pyruvate:thiamin diphosphate acetaldehydetransferase (decarboxylating) | H+ + Pyruvate + TPP → CO2 + 2-Hydroxyethyl-ThPP | cytosol | 2.2.1.6 | AP019716_1_1496 or AP019716_1_1838 or AP019716_1_244 or AP019716_1_644 | -
rxn03194_c0: (S)-2-Aceto-2-hydroxybutanoate pyruvate-lyase (carboxylating) | 2-Hydroxyethyl-ThPP + 2-Oxobutyrate ⇌ TPP + 2-Aceto-2-hydroxybutanoate | cytosol | 2.2.1.6 | AP019716_1_1496 or AP019716_1_1838 or AP019716_1_244 or AP019716_1_644 | -
rxn15491_c0: (S)-2-Acetolactate pyruvate-lyase (carboxylating) | TPP + (2S)-2-hydroxy-2-methyl-3-oxobutanoate ⇌ Pyruvate + 2-Hydroxyethyl-ThPP | cytosol | 2.2.1.6 | AP019716_1_1496 or AP019716_1_1838 or AP019716_1_244 or AP019716_1_644 | -
rxn05109_c0: rxn05109 | H2O + Pyruvate + Acetyl-CoA → H+ + CoA + D-Citramalate | cytosol | 2.3.3.21 | AP019716_1_239 | -
rxn02749_c0: (R)-2-Methylmalate hydro-lyase | D-Citramalate ⇌ H2O + Citraconate | cytosol | 4.2.1.35 | AP019716_1_240 | -
rxn02751_c0: rxn02751 | H2O + Citraconate ⇌ D-erythro-3-Methylmalate | cytosol | - | AP019716_1_240 | -
rxn00735_c0: (2R,3S)-3-methylmalate:NAD+ oxidoreductase | NAD + D-erythro-3-Methylmalate → CO2 + NADH + 2-Oxobutyrate | cytosol | 1.1.1.85 | AP019716_1_242 | -
rxn08043_c0: pyruvate:2-oxobutanoate acetaldehydetransferase (decarboxylating) | H+ + Pyruvate + 2-Oxobutyrate → CO2 + 2-Aceto-2-hydroxybutanoate | cytosol | 2.2.1.6 | AP019716_1_1496 or AP019716_1_1838 or AP019716_1_244 or AP019716_1_644 | -
rxn08764_c0: ketol-acid reductoisomerase (2-Acetolactate) | H+ + NADPH + 2-Aceto-2-hydroxybutanoate ⇌ NADP + 2,3-Dihydroxy-3-methylvalerate | cytosol | 1.1.1.86 | AP019716_1_227 | -
rxn03437_c0: (R)-2,3-Dihydroxy-3-methylpentanoate hydro-lyase | 2,3-Dihydroxy-3-methylvalerate → H2O + 3MOP | cytosol | 4.2.1.9 | AP019716_1_243 | -
rxn09889_c0: dihydroxy-acid dehydratase (2,3-dihydroxy-3-methylpentanoate) | 2,3-Dihydroxy-3-methylvalerate → H2O + (R)-2-Oxo-3-methylpentanoate | cytosol | 4.2.1.9 | AP019716_1_243 | -
rxn15021_c0: pyruvate:pyruvate acetaldehydetransferase (decarboxylating) | H+ + 2 Pyruvate → CO2 + (2S)-2-hydroxy-2-methyl-3-oxobutanoate | cytosol | 2.2.1.6 | AP019716_1_1496 or AP019716_1_1838 or AP019716_1_244 or AP019716_1_644 | -

Genes: AP019716_1_1496, AP019716_1_1838, AP019716_1_244, AP019716_1_644, AP019716_1_242, AP019716_1_2564, AP019716_1_243, AP019716_1_240, AP019716_1_239, AP019716_1_227